KBase model GCF_000005845.2: Pyrimidine metabolism
Organism: Escherichia coli str. K-12 substr. MG1655
61 reactions and 40 genes.
The model file names no subsystems; reactions are grouped by the subsystem or pathway that their identifiers have in BiGG, VMH, KEGG or MetaCyc, so a group may be only a fragment of its pathway.

reaction | equation | compartment | EC | gene rule | PMID
rxn00364_c0: ATP:CMP phosphotransferase | ATP + CMP + H+ ⇌ ADP + CDP | cytosol | 2.7.4.14, 2.7.4.25 | cmk | -
rxn06076_c0: 2'-Deoxycytidine diphosphate:oxidized-thioredoxin 2'-oxidoreductase | CDP + trdrd → H2O + dCDP + trdox | cytosol | 1.17.4.1 | nrdB or (nrdF and nrdI and nrdE) or nrdA | -
rxn01673_c0: ATP:dCDP phosphotransferase | ATP + dCDP ⇌ ADP + dCTP | cytosol | 2.7.4.6 | ndk | -
rxn01705_c0: dCTP:cytidine 5'-phosphotransferase | dCTP + Cytidine ⇌ CMP + H+ + dCDP | cytosol | 2.7.1.48 | udk | -
rxn01219_c0: ATP:dCMP phosphotransferase | ATP + H+ + dCMP ⇌ ADP + dCDP | cytosol | 2.7.4.14, 2.7.4.25 | cmk | -
rxn01674_c0: dCTP:uridine 5'-phosphotransferase | Uridine + dCTP ⇌ H+ + UMP + dCDP | cytosol | 2.7.1.48 | udk | -
rxn01129_c0: dATP:uridine 5'-phosphotransferase | dATP + Uridine ⇌ H+ + UMP + dADP | cytosol | 2.7.1.48 | udk | -
rxn00212_c0: UDP-glucose glucophosphohydrolase | H2O + UDP-glucose ⇌ 2 H+ + Glucose-1-phosphate + UMP | cytosol | 3.6.1.45, 3.6.1.8, 3.6.1.9 | ushA | -
rxn01516_c0: dTTP:uridine 5'-phosphotransferase | Uridine + TTP ⇌ H+ + UMP + dTDP | cytosol | 2.7.1.48 | udk | -
rxn00708_c0: Uridine 5'-monophosphate phosphohydrolase | H2O + UMP → Phosphate + Uridine | cytosol | 3.1.3.5 | ushA | -
rxn00712_c0: UTP:uridine 5'-phosphotransferase | UTP + Uridine ⇌ UDP + H+ + UMP | cytosol | 2.7.1.48 | udk | -
rxn01370_c0: dGTP:uridine 5'-phosphotransferase | dGTP + Uridine ⇌ H+ + UMP + dGDP | cytosol | 2.7.1.48 | udk | -
rxn00713_c0: GTP:uridine 5'-phosphotransferase | GTP + Uridine ⇌ GDP + H+ + UMP | cytosol | 2.7.1.48 | udk | -
rxn00709_c0: ATP:uridine 5'-phosphotransferase | ATP + Uridine ⇌ ADP + H+ + UMP | cytosol | 2.7.1.48 | udk | -
rxn01679_c0: dUTP:uridine 5'-phosphotransferase | Uridine + dUTP ⇌ H+ + UMP + dUDP | cytosol | 2.7.1.48 | udk | -
rxn00715_c0: ITP:uridine 5'-phosphotransferase | ITP + Uridine ⇌ H+ + IDP + UMP | cytosol | 2.7.1.48 | udk | -
rxn00707_c0: ITP:cytidine 5'-phosphotransferase | ITP + Cytidine ⇌ CMP + H+ + IDP | cytosol | 2.7.1.48 | cmk | -
rxn01706_c0: dUTP:cytidine 5'-phosphotransferase | dUTP + Cytidine ⇌ CMP + H+ + dUDP | cytosol | 2.7.1.48 | udk | -
rxn01678_c0: ATP:dUDP phosphotransferase | ATP + dUDP ⇌ ADP + dUTP | cytosol | 2.7.4.6 | ndk | -
rxn01519_c0: dUTP nucleotidohydrolase | H2O + dUTP → PPi + 2 H+ + dUMP | cytosol | 3.6.1.19, 3.6.1.23 | dut | -
rxn01518_c0: ATP:deoxyuridine 5'-phosphotransferase | ATP + Deoxyuridine ⇌ ADP + H+ + dUMP | cytosol | 2.7.1.21 | tdk | -
rxn01521_c0: 2'-Deoxyuridine 5'-monophosphate phosphohydrolase | H2O + dUMP → Phosphate + Deoxyuridine | cytosol | 3.1.3.5 | ushA or umpG | -
rxn01799_c0: deoxyuridine:orthophosphate 2-deoxy-D-ribosyltransferase | Phosphate + Deoxyuridine ⇌ Uracil + deoxyribose-1-phosphate | cytosol | 2.4.2.1, 2.4.2.23, 2.4.2.3 | deoD | -
rxn00776_c0: uracil hydro-lyase (adding D-ribose 5-phosphate;pseudouridine-5'-phosphate-forming) | Uracil + ribose-5-phosphate → H2O + Pseudouridine 5'-phosphate | cytosol | 3.2.-.-, 4.2.1.70 | (truB and truA) or (rluA and rluE and rluB and rsuA and rluD and rluC) | -
rxn00711_c0: UMP:diphosphate phospho-alpha-D-ribosyltransferase | Uracil + PRPP → PPi + H+ + UMP | cytosol | 2.4.2.9 | upp | -
rxn01366_c0: Uridine:phosphate alpha-D-ribosyltransferase | Phosphate + Uridine ⇌ Uracil + Ribose 1-phosphate | cytosol | 2.4.2.2, 2.4.2.3 | udp | -
rxn01146_c0: thymidine:phosphate deoxy-alpha-D-ribosyltransferase | Phosphate + Thymidine ⇌ Thymine + deoxyribose-1-phosphate | cytosol | 2.4.2.2, 2.4.2.4 | deoA | -
rxn01520_c0: 5,10-Methylenetetrahydrofolate:dUMP C-methyltransferase | 5-10-Methylenetetrahydrofolate + dUMP → dTMP + Dihydrofolate | cytosol | 2.1.1.45 | thyA | -
rxn01145_c0: Thymidylate 5'-phosphohydrolase | H2O + dTMP → Phosphate + Thymidine | cytosol | 3.1.3.35, 3.1.3.5 | ushA | -
rxn01143_c0: ATP:thymidine 5'-phosphotransferase | ATP + Thymidine ⇌ ADP + H+ + dTMP | cytosol | 2.7.1.21 | tdk | -
rxn01513_c0: ATP:dTMP phosphotransferase | ATP + H+ + dTMP ⇌ ADP + dTDP | cytosol | 2.7.4.12, 2.7.4.13, 2.7.4.9 | tmk | -
rxn01515_c0: dTTP:cytidine 5'-phosphotransferase | TTP + Cytidine ⇌ CMP + H+ + dTDP | cytosol | 2.7.1.48 | udk | -
rxn01512_c0: ATP:dTDP phosphotransferase | ATP + dTDP ⇌ ADP + TTP | cytosol | 2.7.4.6 | ndk | -
rxn01510_c0: dGTP:cytidine 5'-phosphotransferase | dGTP + Cytidine ⇌ CMP + H+ + dGDP | cytosol | 2.7.1.48 | udk | -
rxn01128_c0: dATP:cytidine 5'-phosphotransferase | dATP + Cytidine ⇌ CMP + H+ + dADP | cytosol | 2.7.1.48 | udk | -
rxn01672_c0: dCTP aminohydrolase | H2O + H+ + dCTP → NH3 + dUTP | cytosol | 3.5.4.13 | dcd | -
rxn05289_c0: NADPH:oxidized-thioredoxin oxidoreductase | NADPH + H+ + trdox ⇌ NADP + trdrd | cytosol | 1.6.4.5, 1.8.1.9 | trxB | -
rxn05235_c0: 2'-Deoxyuridine 5'-triphosphate:oxydized-thioredoxin 2'-oxidoreductase | CTP + trdrd → H2O + dCTP + trdox | cytosol | 1.17.4.2 | nrdD | -
rxn05236_c0: 2'-Deoxyuridine 5'-triphosphate:oxydized-thioredoxin 2'-oxidoreductase | UTP + trdrd → H2O + dUTP + trdox | cytosol | 1.17.4.2 | nrdD | -
rxn06075_c0: 2'-Deoxyuridine 5'-diphosphate:oxidized-thioredoxin 2'-oxidoreductase | UDP + trdrd → H2O + dUDP + trdox | cytosol | 1.17.4.1 | nrdB or (nrdF and nrdI and nrdE) or nrdA | -
rxn00409_c0: ATP:CDP phosphotransferase | ATP + CDP ⇌ ADP + CTP | cytosol | 2.7.4.6 | ndk | -
rxn00410_c0: UTP:ammonia ligase(ADP-forming) | ATP + NH3 + UTP ⇌ ADP + Phosphate + CTP + 2 H+ | cytosol | 6.3.4.2 | pyrG | -
rxn00407_c0: CTP aminohydrolase | H2O + CTP + H+ → NH3 + UTP | cytosol | 3.5.4.13 | dcd | -
rxn00412_c0: UTP:L-glutamine amido-ligase (ADP-forming) | H2O + ATP + L-Glutamine + UTP → ADP + Phosphate + L-Glutamate + CTP + 2 H+ | cytosol | 6.3.4.2 | pyrG | -
rxn00368_c0: UTP:cytidine 5'-phosphotransferase | UTP + Cytidine ⇌ UDP + CMP + H+ | cytosol | 2.7.1.48 | udk | -
rxn00117_c0: ATP:UDP phosphotransferase | ATP + UDP ⇌ ADP + UTP | cytosol | 2.7.4.6 | ndk | -
rxn01218_c0: 2'-Deoxycytidine 5'-monophosphate phosphohydrolase | H2O + dCMP → Phosphate + Deoxycytidine | cytosol | 3.1.3.-, 3.1.3.5 | ushA | -
rxn01800_c0: Deoxycytidine aminohydrolase | H2O + H+ + Deoxycytidine → NH3 + Deoxyuridine | cytosol | 3.5.4.14, 3.5.4.5 | cdd | -
rxn00717_c0: Cytosine aminohydrolase | H2O + H+ + Cytosine → NH3 + Uracil | cytosol | 3.5.4.1 | codA | -
rxn01362_c0: Orotidine-5'-phosphate:diphosphate phospho-alpha-D-ribosyl-transferase | PRPP + Orotate → PPi + H+ + Orotidylic acid | cytosol | 2.4.2.10 | pyrE | -
rxn00710_c0: orotidine-5'-phosphate carboxy-lyase (UMP-forming) | H+ + Orotidylic acid → CO2 + UMP | cytosol | 4.1.1.23 | pyrF | -
rxn01465_c0: (S)-Dihydroorotate amidohydrolase | H2O + S-Dihydroorotate ⇌ H+ + N-Carbamoyl-L-aspartate | cytosol | 3.5.2.3 | pyrC | -
rxn02762_c0: 2',3'-Cyclic CMP 3'-nucleotidohydrolase | H2O + 2',3'-Cyclic CMP → H+ + 3'-CMP | cytosol | 3.1.4.16 | cpdB | -
rxn00363_c0: Cytidine-5'-monophosphate phosphohydrolase | H2O + CMP → Phosphate + Cytidine | cytosol | 3.1.3.5, 3.1.3.91 | ushA | -
rxn00369_c0: GTP:cytidine 5'-phosphotransferase | GTP + Cytidine ⇌ GDP + CMP + H+ | cytosol | 2.7.1.-, 2.7.1.48 | udk | -
rxn00365_c0: ATP:cytidine 5'-phosphotransferase | ATP + Cytidine ⇌ ADP + CMP + H+ | cytosol | 2.7.1.-, 2.7.1.213, 2.7.1.48 | udk | -
rxn01368_c0: Cytidine aminohydrolase | H2O + H+ + Cytidine → NH3 + Uridine | cytosol | 3.5.4.5 | cdd | -
rxn02522_c0: 2',3'-Cyclic UMP 3'-nucleotidohydrolase | H2O + 2',3'-Cyclic UMP → H+ + 3'-UMP | cytosol | 3.1.4.16 | cpdB | -
rxn01025_c0: 5-Methylcytosine aminohydrolase | H2O + H+ + 5-Methylcytosine → NH3 + Thymine | cytosol | 3.5.4.1 | codA | -
rxn00414_c0: hydrogen-carbonate:L-glutamine amido-ligase (ADP-forming, carbamate-phosphorylating) | H2O + 2 ATP + L-Glutamine + H2CO3 → 2 ADP + Phosphate + L-Glutamate + 2 H+ + Carbamoylphosphate | cytosol | 6.3.5.5 | carA and carB | -
rxn01018_c0: Carbamoyl-phosphate:L-aspartate carbamoyltransferase | L-Aspartate + Carbamoylphosphate → Phosphate + H+ + N-Carbamoyl-L-aspartate | cytosol | 2.1.3.2 | pyrB or pyrI | -

Genes: cmk, ndk, udk, ushA, nrdD, pyrF, codA, pyrE, pyrC, cpdB, deoA, tdk, truB, truA, rluA, rluE, rluB, rsuA, rluD, rluC, upp, pyrG, pyrB, pyrI, dcd, carA, carB, udp, cdd, nrdB, nrdF, nrdI, nrdE, nrdA, umpG, deoD, dut, tmk, trxB, thyA